One subsystem of Gut microbiome atlas model msp_0385, a genome-scale metabolic model of [Ruminococcaceae] bacterium D16 / Clostridiales bacterium Choco116 (metagenomic species pangenome msp_0385): 12 reactions.
The model file names no subsystems; reactions are grouped by the subsystem or pathway that their identifiers have in BiGG, VMH, KEGG or MetaCyc, so a group may be only a fragment of its pathway.

1. Glycerol:NAD+ oxidoreductase, EC 1.1.1.1, 1.1.1.2, 1.1.1.21, 1.1.1.72
   NADH + H+ + D-Glyceraldehyde -> NAD + Glycerol  (cytosol)

2. ATP:glycerol 3-phosphotransferase, EC 2.7.1.30
   ATP + Glycerol -> ADP + Glycerol-3-phosphate  (cytosol)

3. acyl-CoA:sn-glycerol-3-phosphate 1-O-acyltransferase, EC 2.3.1.15
   Glycerol-3-phosphate + Acyl-CoA -> CoA + 1-Acyl-sn-glycerol 3-phosphate  (cytosol)

4. 1-acylglycerol-3-phosphate O-acyltransferase, EC 2.3.1.51
   1-Acyl-sn-glycerol 3-phosphate + Acyl-CoA -> CoA + 1,2-diacyl-sn-glycerol 3-phosphate  (cytosol)

5. Glycerol:NADP+ oxidoreductase, EC 1.1.1.1, 1.1.1.2, 1.1.1.21, 1.1.1.72
   NADPH + H+ + D-Glyceraldehyde -> NADP + Glycerol  (cytosol)

6. D-Glyceraldehyde:NAD+ oxidoreductase, EC 1.2.1.3
   H2O + NAD + D-Glyceraldehyde -> NADH + 2 H+ + Glycerate  (cytosol)

7. Phosphatidylglycerol:membrane-derived-oligosaccharide-D-glucose, EC 2.7.8.20
   Phosphatidylglycerol + Diglucosyl-diacylglycerol <-> 1,2-Diacyl-sn-glycerol + Glycerophosphoglycoglycerolipid  (cytosol)

8. ATP:1,2-diacylglycerol 3-phosphotransferase, EC 2.7.1.107
   ATP + 1,2-Diacyl-sn-glycerol -> ADP + 1,2-diacyl-sn-glycerol 3-phosphate  (cytosol)

9. 1,2-Diacyl-sn-glycerol acylhydrolase, EC 3.1.1.3, 3.1.1.79
   H2O + 1,2-Diacyl-sn-glycerol -> Carboxylic acid + H+ + Glyceride  (cytosol)

10. Glycerol-ester acylhydrolase, EC 3.1.1.23, 3.1.1.79
   H2O + Glyceride -> Carboxylic acid + H+ + Glycerol  (cytosol)

11. UDPglucose:1,2-diacylglycerol 3-D-glucosyltransferase, EC 2.4.1.157
   UDP-glucose + 1,2-Diacyl-sn-glycerol <-> UDP + Glcbeta1->3acyl2Gro  (cytosol)

12. Digalactosyl-diacylglycerol galactohydrolase, EC 3.2.1.22
   H2O + DGDG -> Galactose + MGDG  (cytosol)

Subsystem: Glycerolipid metabolism